filtered-Reactions.tbl (DriesClose/Validation-PaRMMoSaHN): purine deoxyribonucleosides degradation I
Organism: an organism or community that the file does not name
11 reactions and 1 gene.

- Phosphate + Adenosine <=> Adenine + Ribose 1-phosphate in the cytosol. Adenosine:phosphate alpha-D-ribosyltransferase (EC 2.4.2.1), encoded by KMAKEL_05730. KEGG R01561; MetaNetX MNXR103343.
- Phosphate + Deoxyadenosine <=> Adenine + deoxyribose-1-phosphate in the cytosol. Deoxyadenosine:orthophosphate ribosyltransferase (EC 2.4.2.1), encoded by KMAKEL_05730. KEGG R02557; MetaNetX MNXR103344.
- Phosphate + Deoxyguanosine <=> Guanine + deoxyribose-1-phosphate in the cytosol. Deoxyguanosine:orthophosphate ribosyltransferase (EC 2.4.2.1), encoded by KMAKEL_05730. KEGG R01969; MetaNetX MNXR103346.
- Phosphate + Guanosine <=> Ribose 1-phosphate + Guanine in the cytosol. guanosine:phosphate alpha-D-ribosyltransferase (EC 2.4.2.1), encoded by KMAKEL_05730. KEGG R02147; MetaNetX MNXR103345.
- Phosphate + Inosine <=> Ribose 1-phosphate + HYXN in the cytosol. inosine:phosphate alpha-D-ribosyltransferase (EC 2.4.2.1), encoded by KMAKEL_05730. KEGG R01863; MetaNetX MNXR103347.
- Phosphate + Deoxyinosine <=> HYXN + deoxyribose-1-phosphate in the cytosol. Deoxyinosine:orthophosphate ribosyltransferase (EC 2.4.2.1), encoded by KMAKEL_05730. KEGG R02748; MetaNetX MNXR103348.
- Phosphate + Deoxyuridine <=> Uracil + deoxyribose-1-phosphate in the cytosol. deoxyuridine:orthophosphate 2-deoxy-D-ribosyltransferase (EC 2.4.2.1), encoded by KMAKEL_05730. KEGG R02484; MetaNetX MNXR97818.
- Phosphate + Nebularine <=> Ribose 1-phosphate + Purine in the cytosol. purine-nucleoside:phosphate ribosyltransferase (EC 2.4.2.1), encoded by KMAKEL_05730. KEGG R08368; MetaNetX MNXR103350.
- Phosphate + N-Ribosylnicotinamide => H+ + Ribose 1-phosphate + Nicotinamide in the cytosol. N-Ribosylnicotinamide:orthophosphate ribosyltransferase (EC 2.4.2.1), encoded by KMAKEL_05730. KEGG R02294; MetaNetX MNXR103048.
- Phosphate + Nicotinate D-ribonucleoside => H+ + Ribose 1-phosphate + Niacin in the cytosol. Nicotinate D-ribonucleoside:orthophosphate ribosyltransferase (EC 2.4.2.1), encoded by KMAKEL_05730. KEGG R02295; MetaNetX MNXR102011.
- Phosphate + Xanthosine => Ribose 1-phosphate + XAN in the cytosol. Xanthosine:orthophosphate ribosyltransferase (EC 2.4.2.1), encoded by KMAKEL_05730. KEGG R02297; MetaNetX MNXR103349.